A KEGG organism pathway
Organism: Alnus glutinosa (common alder) (Eukaryotes > Plants > Eudicots > Birch family) (part 6 of 12)
Genes are placed on KEGG's reference pathway by orthology. The organism may not use every step.

## Reaction sequence 96 (genes listed for only part of it)
Step 2: Presqualene diphosphate <=> Squalene. Presqualene diphosphate + NADPH + H+ <=> Diphosphate + Squalene + NADP+ (R02872, EC 2.5.1.21). Catalysed by farnesyl-diphosphate farnesyltransferase: 133881777, 133882789.
Step 3: Squalene <=> (S)-2,3-Epoxysqualene. Squalene + Oxygen + [Reduced NADPH---hemoprotein reductase] <=> (S)-2,3-Epoxysqualene + [Oxidized NADPH---hemoprotein reductase] + H2O (R02874, EC 1.14.14.17). Catalysed by squalene monooxygenase: 133852089, 133852764, 133870967, 133881771.
Step 4: (S)-2,3-Epoxysqualene <=> Lanosterol. Reaction R03199. No gene is listed for this step.
Step 5: Lanosterol <=> 4,4-Dimethyl-5alpha-cholesta-8,14,24-trien-3beta-ol. Lanosterol + 3 [Reduced NADPH---hemoprotein reductase] + 3 Oxygen <=> 4,4-Dimethyl-5alpha-cholesta-8,14,24-trien-3beta-ol + Formate + 3 [Oxidized NADPH---hemoprotein reductase] + 4 H2O (R05640, EC 1.14.14.154). Catalysed by sterol 14alpha-demethylase: 133863660.
Step 6: 4,4-Dimethyl-5alpha-cholesta-8,14,24-trien-3beta-ol <=> 14-Demethyllanosterol. 14-Demethyllanosterol + NADP+ <=> 4,4-Dimethyl-5alpha-cholesta-8,14,24-trien-3beta-ol + NADPH + H+ (R05639, EC 1.3.1.70). Catalysed by Delta14-sterol reductase: 133874297.
Step 7: 14-Demethyllanosterol <=> 4alpha-Methylzymosterol-4-carboxylate. Reaction R07509. No gene is listed for this step.
Step 8: 4alpha-Methylzymosterol-4-carboxylate <=> 3-Keto-4-methylzymosterol. Reaction R07494. No gene is listed for this step.
Step 9: 3-Keto-4-methylzymosterol <=> 4alpha-Methylzymosterol. Reaction R07495. No gene is listed for this step.
Step 10: 4alpha-Methylzymosterol <=> 4alpha-Carboxy-5alpha-cholesta-8,24-dien-3beta-ol. Reaction R12403. No gene is listed for this step.
Step 11: 4alpha-Carboxy-5alpha-cholesta-8,24-dien-3beta-ol <=> Zymosterone. Reaction R12404. No gene is listed for this step.
Step 12: Zymosterone <=> Zymosterol. Reaction R12405. No gene is listed for this step.
Step 13: Zymosterol <=> 5alpha-Cholest-8-en-3beta-ol. Zymosterol + NADPH + H+ <=> 5alpha-Cholest-8-en-3beta-ol + NADP+ (R07498, EC 1.3.1.72). Catalysed by Delta24-sterol reductase: 133871010.
Step 14: 5alpha-Cholest-8-en-3beta-ol <=> Lathosterol. Lathosterol <=> 5alpha-Cholest-8-en-3beta-ol (R03353, EC 5.3.3.5). Catalysed by cholestenol Delta-isomerase: 133863524.
Step 15: Lathosterol <=> 7-Dehydrocholesterol. Lathosterol + 2 Ferrocytochrome b5 + Oxygen + 2 H+ <=> 7-Dehydrocholesterol + 2 Ferricytochrome b5 + 2 H2O (R07215, EC 1.14.19.20). Catalysed by Delta7-sterol 5-desaturase: 133859287.
Step 16: 7-Dehydrocholesterol <=> Cholesterol. Cholesterol + NAD+ <=> 7-Dehydrocholesterol + NADH + H+ (R01451, EC 1.3.1.21). Catalysed by 7-dehydrocholesterol reductase: 133862250. Alternatively: Cholesterol + NADP+ <=> 7-Dehydrocholesterol + NADPH + H+ (R01456, EC 1.3.1.21). Catalysed by 7-dehydrocholesterol reductase: 133862250.

## Reaction sequence 97
Step 1: 1-Phosphatidyl-D-myo-inositol <=> (GlcNAc)1 (Ino-P)1. UDP-N-acetyl-D-glucosamine + 1-Phosphatidyl-D-myo-inositol <=> UDP + G00143 (R05916, EC 2.4.1.198). Catalysed by phosphatidylinositol N-acetylglucosaminyltransferase subunit A: 133866490; phosphatidylinositol N-acetylglucosaminyltransferase subunit H: 133851670, 133871721; phosphatidylinositol N-acetylglucosaminyltransferase subunit C: 133869729; phosphatidylinositol N-acetylglucosaminyltransferase subunit Q: 133874043; phosphatidylinositol N-acetylglucosaminyltransferase subunit P: 133880243; dolichol phosphate-mannose biosynthesis regulatory protein: 133853792.
Step 2: (GlcNAc)1 (Ino-P)1 <=> (GlcN)1 (Ino-P)1. G00143 + H2O <=> G00144 + Acetate (R05917, EC 3.5.1.89). Catalysed by N-acetylglucosaminylphosphatidylinositol deacetylase: 133865389.
Step 3: (GlcN)1 (Ino-P)1 <=> (GlcN)1 (Ino(acyl)-P)1. G00144 + Palmitoyl-CoA <=> G00145 + CoA (R05918, EC 2.3.-.-). Catalysed by glucosaminylphosphatidylinositol acyltransferase: 133854383.
Step 4: (GlcN)1 (Ino(acyl)-P)1 <=> (GlcN)1 (Ino(acyl)-P)1 (Man)1. Dolichyl phosphate D-mannose + G00145 <=> Dolichyl phosphate + G00146 (R05919, EC 2.4.1.-). Catalysed by GPI mannosyltransferase 1 subunit M: 133879531; GPI mannosyltransferase 1 subunit X: 133854923.
Step 5: (GlcN)1 (Ino(acyl)-P)1 (Man)1 <=> (GlcN)1 (Ino(acyl)-P)1 (Man)2. G00146 + Dolichyl phosphate D-mannose <=> G13128 + Dolichyl phosphate (R12350, EC 2.4.1.-). Catalysed by GPI mannosyltransferase 2: 133877846.
Step 6: (GlcN)1 (Ino(acyl)-P)1 (Man)2 <=> (GlcN)1 (Ino(acyl)-P)1 (Man)2 (EtN)1 (P)1. G13128 + Phosphatidylethanolamine <=> G00148 + 1,2-Diacyl-sn-glycerol (R12351, EC 2.7.-.-). Catalysed by GPI ethanolamine phosphate transferase 1: 133859799.
Step 7: (GlcN)1 (Ino(acyl)-P)1 (Man)2 (EtN)1 (P)1 <=> (GlcN)1 (Ino(acyl)-P)1 (Man)3 (EtN)1 (P)1. Dolichyl phosphate D-mannose + G00148 <=> Dolichyl phosphate + G00149 (R05922, EC 2.4.1.-). Catalysed by GPI mannosyltransferase 3: 133870164.
Step 8: (GlcN)1 (Ino(acyl)-P)1 (Man)3 (EtN)1 (P)1 <=> (GlcN)1 (Ino(acyl)-P)1 (Man)3 (EtN)2 (P)2. Phosphatidylethanolamine + G00149 <=> 1,2-Diacyl-sn-glycerol + G13044 (R08107, EC 2.7.-.-). Catalysed by GPI ethanolamine phosphate transferase 2/3 subunit F: 133863912; GPI ethanolamine phosphate transferase 3 subunit O: 133857728.
Step 9: (GlcN)1 (Ino(acyl)-P)1 (Man)3 (EtN)2 (P)2 <=> (GlcN)1 (Ino(acyl)-P)1 (Man)3 (EtN)3 (P)3. Phosphatidylethanolamine + G13044 <=> 1,2-Diacyl-sn-glycerol + G13152 (R12702, EC 2.7.-.-). Catalysed by GPI ethanolamine phosphate transferase 2/3 subunit F: 133863912; ethanolamine phosphate transferase 2 subunit G: 133883067.

## Reaction sequence 98 (genes listed for only part of it)
Step 1: Malonyl-[acyl-carrier protein] <=> Malonyl-[acp] methyl ester. Reaction R09543. No gene is listed for this step.
Step 2: Malonyl-[acp] methyl ester <=> 3-Ketoglutaryl-[acp] methyl ester. Malonyl-[acp] methyl ester + Malonyl-[acyl-carrier protein] <=> 3-Ketoglutaryl-[acp] methyl ester + CO2 + Acyl-carrier protein (R10115, EC 2.3.1.179). Catalysed by 3-oxoacyl-[acyl-carrier-protein] synthase II: 133854389, 133857192, 133860917, 133868616.
Step 3: 3-Ketoglutaryl-[acp] methyl ester <=> 3-Hydroxyglutaryl-[acp] methyl ester. 3-Ketoglutaryl-[acp] methyl ester + NADPH + H+ <=> 3-Hydroxyglutaryl-[acp] methyl ester + NADP+ (R10116, EC 1.1.1.100). Catalysed by 3-oxoacyl-[acyl-carrier protein] reductase: 133865225, 133872445, 133872446, 133874934.
Step 4: 3-Hydroxyglutaryl-[acp] methyl ester <=> Enoylglutaryl-[acp] methyl ester. 3-Hydroxyglutaryl-[acp] methyl ester <=> Enoylglutaryl-[acp] methyl ester + H2O (R10117, EC 4.2.1.59). Catalysed by 3-hydroxyacyl-[acyl-carrier-protein] dehydratase: 133857320, 133880927.
Step 5: Enoylglutaryl-[acp] methyl ester <=> Glutaryl-[acp] methyl ester. Enoylglutaryl-[acp] methyl ester + NADPH + H+ <=> Glutaryl-[acp] methyl ester + NADP+ (R10118, EC 1.3.1.10). Catalysed by enoyl-[acyl-carrier protein] reductase I: 133872938, 133878471.
Step 6: Glutaryl-[acp] methyl ester <=> 3-Ketopimeloyl-[acp] methyl ester. Glutaryl-[acp] methyl ester + Malonyl-[acyl-carrier protein] <=> 3-Ketopimeloyl-[acp] methyl ester + CO2 + Acyl-carrier protein (R10119, EC 2.3.1.179). Catalysed by 3-oxoacyl-[acyl-carrier-protein] synthase II: 133854389, 133857192, 133860917, 133868616.
Step 7: 3-Ketopimeloyl-[acp] methyl ester <=> 3-Hydroxypimeloyl-[acp] methyl ester. 3-Ketopimeloyl-[acp] methyl ester + NADPH + H+ <=> 3-Hydroxypimeloyl-[acp] methyl ester + NADP+ (R10120, EC 1.1.1.100). Catalysed by 3-oxoacyl-[acyl-carrier protein] reductase: 133865225, 133872445, 133872446, 133874934.
Step 8: 3-Hydroxypimeloyl-[acp] methyl ester <=> Enoylpimeloyl-[acp] methyl ester. 3-Hydroxypimeloyl-[acp] methyl ester <=> Enoylpimeloyl-[acp] methyl ester + H2O (R10121, EC 4.2.1.59). Catalysed by 3-hydroxyacyl-[acyl-carrier-protein] dehydratase: 133857320, 133880927.
Step 9: Enoylpimeloyl-[acp] methyl ester <=> Pimeloyl-[acyl-carrier protein] methyl ester. Enoylpimeloyl-[acp] methyl ester + NADPH + H+ <=> Pimeloyl-[acyl-carrier protein] methyl ester + NADP+ (R10122, EC 1.3.1.10). Catalysed by enoyl-[acyl-carrier protein] reductase I: 133872938, 133878471.
Step 10: Pimeloyl-[acyl-carrier protein] methyl ester <=> Pimeloyl-[acyl-carrier protein]. Reaction R09725. No gene is listed for this step.

## Reaction sequence 99 (genes listed for only part of it)
Step 1: L-Glutamyl-tRNA(Glu) <=> (S)-4-Amino-5-oxopentanoate. Reaction R04109 (133870517, 133881587), as in step 2 of reaction sequence 16.
Step 2: (S)-4-Amino-5-oxopentanoate <=> 5-Aminolevulinate. Reaction R02272 (133875269), as in step 3 of reaction sequence 16.
Step 3: 5-Aminolevulinate <=> Porphobilinogen. Reaction R00036 (133865190), as in step 4 of reaction sequence 16.
Step 4: Porphobilinogen <=> Hydroxymethylbilane. Reaction R00084 (133870710), as in step 5 of reaction sequence 16.
Step 5: Hydroxymethylbilane <=> Uroporphyrinogen III. Reaction R03165 (133866581), as in step 6 of reaction sequence 16.
Step 6: Uroporphyrinogen III <=> Coproporphyrinogen III. Reaction R03197 (133864120, 133875799), as in step 7 of reaction sequence 16.
Step 7: Coproporphyrinogen III <=> Coproporphyrin III. Coproporphyrinogen III + 3 Oxygen <=> Coproporphyrin III + 3 Hydrogen peroxide (R04178, EC 1.3.3.15). Catalysed by protoporphyrinogen/coproporphyrinogen III oxidase: 133851845, 133859996.
Step 8: Coproporphyrin III <=> Fe-coproporphyrin III. Fe-coproporphyrin III + 2 H+ <=> Coproporphyrin III + Fe2+ (R11329, EC 4.99.1.9). Catalysed by protoporphyrin/coproporphyrin ferrochelatase: 133857820, 133865970.
Step 9: Fe-coproporphyrin III <=> Heme. Reaction R11522. No gene is listed for this step.

## Reaction sequence 100 (genes listed for only part of it)
Step 1: UDP-N-acetyl-alpha-D-glucosamine <=> UDP-3-O-(3-hydroxytetradecanoyl)-N-acetylglucosamine. (3R)-3-Hydroxytetradecanoyl-[acyl-carrier protein] + UDP-N-acetyl-alpha-D-glucosamine <=> Acyl-carrier protein + UDP-3-O-(3-hydroxytetradecanoyl)-N-acetylglucosamine (R04567, EC 2.3.1.129). Catalysed by UDP-N-acetylglucosamine acyltransferase: 133857280.
Step 2: UDP-3-O-(3-hydroxytetradecanoyl)-N-acetylglucosamine <=> UDP-3-O-(3-hydroxytetradecanoyl)-D-glucosamine. UDP-3-O-(3-hydroxytetradecanoyl)-N-acetylglucosamine + H2O <=> UDP-3-O-(3-hydroxytetradecanoyl)-D-glucosamine + Acetate (R04587, EC 3.5.1.108). Catalysed by UDP-3-O-[3-hydroxymyristoyl] N-acetylglucosamine deacetylase: 133858698.
Step 3: UDP-3-O-(3-hydroxytetradecanoyl)-D-glucosamine <=> UDP-2,3-bis(3-hydroxytetradecanoyl)glucosamine. UDP-3-O-(3-hydroxytetradecanoyl)-D-glucosamine + (3R)-3-Hydroxytetradecanoyl-[acyl-carrier protein] <=> UDP-2,3-bis(3-hydroxytetradecanoyl)glucosamine + Acyl-carrier protein (R04550, EC 2.3.1.191). Catalysed by UDP-3-O-[3-hydroxymyristoyl] glucosamine N-acyltransferase: 133868241, 133869703.
Step 4: UDP-2,3-bis(3-hydroxytetradecanoyl)glucosamine <=> Lipid X. Reaction R04549. No gene is listed for this step.
Step 5: UDP-2,3-bis(3-hydroxytetradecanoyl)glucosamine + Lipid X <=> Lipid A disaccharide. UDP-2,3-bis(3-hydroxytetradecanoyl)glucosamine + Lipid X <=> UDP + Lipid A disaccharide (R04606, EC 2.4.1.182). Catalysed by lipid-A-disaccharide synthase: 133860866.
Step 6: Lipid A disaccharide <=> 2,3,2'3'-Tetrakis(3-hydroxytetradecanoyl)-D-glucosaminyl-1,6-beta-D-glucosamine 1,4'-bisphosphate. ATP + Lipid A disaccharide <=> ADP + 2,3,2'3'-Tetrakis(3-hydroxytetradecanoyl)-D-glucosaminyl-1,6-beta-D-glucosamine 1,4'-bisphosphate (R04657, EC 2.7.1.130). Catalysed by tetraacyldisaccharide 4'-kinase: 133874905.
Step 7: 2,3,2'3'-Tetrakis(3-hydroxytetradecanoyl)-D-glucosaminyl-1,6-beta-D-glucosamine 1,4'-bisphosphate <=> 3-Deoxy-D-manno-octulosonyl-lipid IV(A). 2,3,2'3'-Tetrakis(3-hydroxytetradecanoyl)-D-glucosaminyl-1,6-beta-D-glucosamine 1,4'-bisphosphate + CMP-3-deoxy-D-manno-octulosonate <=> 3-Deoxy-D-manno-octulosonyl-lipid IV(A) + CMP (R04658, EC 2.4.99.12). Catalysed by 3-deoxy-D-manno-octulosonic-acid transferase: 133872341.
Step 8: 3-Deoxy-D-manno-octulosonyl-lipid IV(A) <=> KDO2-lipid IVA. 3-Deoxy-D-manno-octulosonyl-lipid IV(A) + CMP-3-deoxy-D-manno-octulosonate <=> KDO2-lipid IVA + CMP (R05074, EC 2.4.99.13). Catalysed by 3-deoxy-D-manno-octulosonic-acid transferase: 133872341.
Step 9: KDO2-lipid IVA <=> Lauroyl-KDO2-lipid IV(A). Reaction R05146. No gene is listed for this step.
Step 10: Lauroyl-KDO2-lipid IV(A) <=> KDO2-lipid A. Reaction R05075. No gene is listed for this step.

## Reaction sequence 101 (genes listed for only part of it)
Step 1: L-Glutamyl-tRNA(Glu) <=> (S)-4-Amino-5-oxopentanoate. Reaction R04109 (133870517, 133881587), as in step 2 of reaction sequence 16.
Step 2: (S)-4-Amino-5-oxopentanoate <=> 5-Aminolevulinate. Reaction R02272 (133875269), as in step 3 of reaction sequence 16.
Step 3: 5-Aminolevulinate <=> Porphobilinogen. Reaction R00036 (133865190), as in step 4 of reaction sequence 16.
Step 4: Porphobilinogen <=> Hydroxymethylbilane. Reaction R00084 (133870710), as in step 5 of reaction sequence 16.
Step 5: Hydroxymethylbilane <=> Uroporphyrinogen III. Reaction R03165 (133866581), as in step 6 of reaction sequence 16.
Step 6: Uroporphyrinogen III <=> Precorrin 2. 2 S-Adenosyl-L-methionine + Uroporphyrinogen III <=> 2 S-Adenosyl-L-homocysteine + Precorrin 2 (R03194, EC 2.1.1.107). Catalysed by uroporphyrin-III C-methyltransferase: 133850977, 133880002.
Step 7: Precorrin 2 <=> Sirohydrochlorin. Reaction R03947. No gene is listed for this step.
Step 8: Sirohydrochlorin <=> Siroheme. Siroheme + 2 H+ <=> Fe2+ + Sirohydrochlorin (R02864, EC 4.99.1.4). Catalysed by sirohydrochlorin ferrochelatase: 133861353, 133880120.

## Reaction sequence 102 (genes listed for only part of it)
Step 1: AMP <=> IMP. AMP + H2O <=> IMP + Ammonia (R00181, EC 3.5.4.6). Catalysed by AMP deaminase: 133867775, 133872718.
Step 2: IMP <=> Inosine. IMP + H2O <=> Inosine + Orthophosphate (R01126, EC 3.1.3.5). Catalysed by 5'/3'-nucleotidase: 133857017, 133863987, 133882461.
Step 3: From the substrate of step 1: AMP <=> Adenosine. AMP + H2O <=> Adenosine + Orthophosphate (R00183, EC 3.1.3.5). Catalysed by 5'/3'-nucleotidase: 133857017, 133863987, 133882461.
Step 4: Adenosine <=> Inosine. Reaction R01560. No gene is listed for this step.
Step 5: Inosine <=> Hypoxanthine. Reaction R01863. No gene is listed for this step.
Step 6: Hypoxanthine <=> Xanthine. Hypoxanthine + NAD+ + H2O <=> Xanthine + NADH + H+ (R01768, EC 1.17.1.4). Catalysed by xanthine dehydrogenase/oxidase: 133877392. Alternatively: Hypoxanthine + Oxygen + H2O <=> Xanthine + Hydrogen peroxide (R01769, EC 1.17.3.2). Catalysed by xanthine dehydrogenase/oxidase: 133877392.
Step 7: Xanthine <=> Urate. Xanthine + NAD+ + H2O <=> Urate + NADH + H+ (R02103, EC 1.17.1.4). Catalysed by xanthine dehydrogenase/oxidase: 133877392. Alternatively: Xanthine + H2O + Oxygen <=> Urate + Hydrogen peroxide (R02107, EC 1.17.3.2). Catalysed by xanthine dehydrogenase/oxidase: 133877392.

## Reaction sequence 103 (genes listed for only part of it)
Step 1: 4-Hydroxybenzoate + all-trans-Polyprenyl diphosphate <=> 4-Hydroxy-3-polyprenylbenzoate. all-trans-Polyprenyl diphosphate + 4-Hydroxybenzoate <=> 4-Hydroxy-3-polyprenylbenzoate + Diphosphate (R05000, EC 2.5.1.39). Catalysed by 4-hydroxybenzoate polyprenyltransferase: 133870889.
Step 2: 4-Hydroxy-3-polyprenylbenzoate <=> 3,4-Dihydroxy-5-polyprenylbenzoate. 4-Hydroxy-3-polyprenylbenzoate + 2 Reduced [2Fe-2S] ferredoxin + Oxygen + 2 H+ <=> 3,4-Dihydroxy-5-polyprenylbenzoate + 2 Oxidized [2Fe-2S] ferredoxin + H2O (R08770, EC 1.14.15.45). Catalysed by 4-hydroxy-3-polyprenylbenzoate 5-hydroxylase / 2-methoxy-6-polyprenylphenol 4-hydroxylase: 133872584.
Step 3: 3,4-Dihydroxy-5-polyprenylbenzoate <=> 3-Methoxy-4-hydroxy-5-polyprenylbenzoate. 3,4-Dihydroxy-5-polyprenylbenzoate + S-Adenosyl-L-methionine <=> 3-Methoxy-4-hydroxy-5-polyprenylbenzoate + S-Adenosyl-L-homocysteine (R08771, EC 2.1.1.114). Catalysed by polyprenyldihydroxybenzoate methyltransferase / 3-demethylubiquinol 3-O-methyltransferase: 133879948.
Step 4: 3-Methoxy-4-hydroxy-5-polyprenylbenzoate <=> 2-Polyprenyl-6-methoxyphenol. 3-Methoxy-4-hydroxy-5-polyprenylbenzoate <=> 2-Polyprenyl-6-methoxyphenol + CO2 (R08772, EC 4.1.1.130). Catalysed by 4-hydroxy-3-methoxy-5-polyprenylbenzoate decarboxylase: 133869700.
Step 5: 2-Polyprenyl-6-methoxyphenol <=> 2-Methoxy-6-all-trans-polyprenyl-1,4-benzoquinol. 2-Polyprenyl-6-methoxyphenol + 2 Reduced [2Fe-2S] ferredoxin + Oxygen + 2 H+ <=> 2-Methoxy-6-all-trans-polyprenyl-1,4-benzoquinol + 2 Oxidized [2Fe-2S] ferredoxin + H2O (R13426, EC 1.14.15.46). Catalysed by 4-hydroxy-3-polyprenylbenzoate 5-hydroxylase / 2-methoxy-6-polyprenylphenol 4-hydroxylase: 133872584.
Step 6: 2-Methoxy-6-all-trans-polyprenyl-1,4-benzoquinol <=> 5-Methoxy-2-methyl-3-(all-trans-polyprenyl)benzene-1,4-diol. S-Adenosyl-L-methionine + 2-Methoxy-6-all-trans-polyprenyl-1,4-benzoquinol <=> S-Adenosyl-L-homocysteine + 5-Methoxy-2-methyl-3-(all-trans-polyprenyl)benzene-1,4-diol (R09737, EC 2.1.1.201). Catalysed by 2-methoxy-6-polyprenyl-1,4-benzoquinol methylase: 133859687.
Step 7: 5-Methoxy-2-methyl-3-(all-trans-polyprenyl)benzene-1,4-diol => 2-Polyprenyl-3-methyl-6-methoxy-1,4-benzoquinone. Reaction R13456. No gene is listed for this step.
Step 8: 2-Polyprenyl-3-methyl-6-methoxy-1,4-benzoquinone <=> 2-Polyprenyl-3-methyl-5-hydroxy-6-methoxy-1,4-benzoquinone. Reaction R13408. No gene is listed for this step.
Step 9: 2-Polyprenyl-3-methyl-5-hydroxy-6-methoxy-1,4-benzoquinone <=> Ubiquinone. 2-Polyprenyl-3-methyl-5-hydroxy-6-methoxy-1,4-benzoquinone + S-Adenosyl-L-methionine <=> Ubiquinone + S-Adenosyl-L-homocysteine (R08781, EC 2.1.1.64). Catalysed by polyprenyldihydroxybenzoate methyltransferase / 3-demethylubiquinol 3-O-methyltransferase: 133879948.

## Reaction sequence 104
Step 1: Propanoyl-CoA <=> Propenoyl-CoA. Propanoyl-CoA + Oxygen <=> Propenoyl-CoA + Hydrogen peroxide (R12356, EC 1.3.3.6). Catalysed by acyl-CoA oxidase: 133854879, 133856526, 133861212, 133874030.
Step 2: Propenoyl-CoA <=> 3-Hydroxypropionyl-CoA. 3-Hydroxypropionyl-CoA <=> Propenoyl-CoA + H2O (R03045, EC 4.2.1.17). Catalysed by enoyl-CoA hydratase: 133868816.
Step 3: 3-Hydroxypropionyl-CoA <=> 3-Hydroxypropanoate. 3-Hydroxypropanoate + CoA <=> 3-Hydroxypropionyl-CoA + H2O (R03158, EC 3.1.2.4). Catalysed by 3-hydroxyisobutyryl-CoA hydrolase: 133857154, 133861883, 133871805, 133879224, 133880169, 133880297, 133880683.
Step 4: 3-Hydroxypropanoate <=> 3-Oxopropanoate. 3-Hydroxypropanoate + NAD+ <=> 3-Oxopropanoate + NADH + H+ (R01608, EC 1.1.1.59). Catalysed by 3-hydroxyisobutyrate/3-hydroxypropionate dehydrogenase: 133869806.
Step 5: 3-Oxopropanoate <=> Acetyl-CoA. 3-Oxopropanoate + CoA + NAD+ <=> Acetyl-CoA + CO2 + NADH + H+ (R00705, EC 1.2.1.18, 1.2.1.27). Catalysed by malonate-semialdehyde dehydrogenase (acetylating) / methylmalonate-semialdehyde dehydrogenase: 133851332, 133881644, 133881854. Alternatively: 3-Oxopropanoate + CoA + NADP+ <=> Acetyl-CoA + CO2 + NADPH + H+ (R00706, EC 1.2.1.18). Catalysed by malonate-semialdehyde dehydrogenase (acetylating) / methylmalonate-semialdehyde dehydrogenase: 133851332, 133881644, 133881854.

## Reaction sequence 105 (genes listed for only part of it)
Step 1: Xanthine <=> Urate. Reaction R02103 (133877392), as in step 7 of reaction sequence 102. Alternatively: Reaction R02107 (133877392), as in step 7 of reaction sequence 102.
Step 2: Urate <=> 5-Hydroxyisourate. Urate + Oxygen + H2O <=> 5-Hydroxyisourate + Hydrogen peroxide (R02106, EC 1.7.3.3). Catalysed by urate oxidase: 133880381.
Step 3: 5-Hydroxyisourate <=> 5-Hydroxy-2-oxo-4-ureido-2,5-dihydro-1H-imidazole-5-carboxylate. 5-Hydroxyisourate + H2O <=> 5-Hydroxy-2-oxo-4-ureido-2,5-dihydro-1H-imidazole-5-carboxylate (R06601, EC 3.5.2.17). Catalysed by 5-hydroxyisourate hydrolase / 2-oxo-4-hydroxy-4-carboxy-5-ureidoimidazoline decarboxylase: 133880347.
Step 4: 5-Hydroxy-2-oxo-4-ureido-2,5-dihydro-1H-imidazole-5-carboxylate <=> (S)-Allantoin. 5-Hydroxy-2-oxo-4-ureido-2,5-dihydro-1H-imidazole-5-carboxylate <=> (S)-Allantoin + CO2 (R06604, EC 4.1.1.97). Catalysed by 5-hydroxyisourate hydrolase / 2-oxo-4-hydroxy-4-carboxy-5-ureidoimidazoline decarboxylase: 133880347.
Step 5: (S)-Allantoin <=> Allantoate. (S)-Allantoin + H2O <=> Allantoate (R02425, EC 3.5.2.5). Catalysed by allantoinase: 133868724.
Step 6: Allantoate <=> Urea. Reaction R02422. No gene is listed for this step.

## Reaction sequence 106 (genes listed for only part of it)
Step 1: Ammonia <=> L-Glutamine. ATP + L-Glutamate + Ammonia <=> ADP + Orthophosphate + L-Glutamine (R00253, EC 6.3.1.2). Catalysed by glutamine synthetase: 133859425, 133865985, 133870871, 133881819.
Step 2: L-Glutamine <=> Carbamoyl phosphate. 2 ATP + L-Glutamine + HCO3- + H2O <=> 2 ADP + Orthophosphate + L-Glutamate + Carbamoyl phosphate (R00575, EC 6.3.5.5). Catalysed by carbamoyl-phosphate synthase large subunit: 133877415; carbamoyl-phosphate synthase small subunit: 133857081.
Step 3: Carbamoyl phosphate <=> L-Citrulline. Reaction R01398 (133871057), as in step 1 of reaction sequence 79.
Step 4: L-Citrulline <=> N-(L-Arginino)succinate. Reaction R01954 (133874964), as in step 2 of reaction sequence 79.
Step 5: N-(L-Arginino)succinate <=> L-Arginine. Reaction R01086 (133871400), as in step 3 of reaction sequence 79.
Step 6: L-Arginine <=> CO2 + Ammonia. Reaction R13308. No gene is listed for this step.

## Reaction sequence 107 (genes listed for only part of it)
Step 1: D-Glucose 1-phosphate <=> UDP-glucose. Reaction R00289 (133859466, 133863738, 133866773, 133864043), as in step 1 of reaction sequence 48.
Step 2: UDP-glucose <=> UDP-glucuronate. Reaction R00286 (133859625, 133869271, 133874824), as in step 1 of reaction sequence 80.
Step 3: UDP-glucuronate <=> beta-D-Glucuronoside. Reaction R01383. No gene is listed for this step.
Step 4: beta-D-Glucuronoside <=> D-Glucuronate. Reaction R01478. No gene is listed for this step.
Step 5: D-Glucuronate <=> L-Gulonate. L-Gulonate + NADP+ <=> D-Glucuronate + NADPH + H+ (R01481, EC 1.1.1.2). Catalysed by alcohol dehydrogenase (NADP+): 133872831, 133872832, 133872833, 133872890, 133873438, 133874026, 133874196, 133878282.
Step 6: L-Gulonate <=> L-Gulono-1,4-lactone. Reaction R02933. No gene is listed for this step.
Step 7: L-Gulono-1,4-lactone => Ascorbate. L-Gulono-1,4-lactone + Oxygen <=> L-xylo-Hexulonolactone + Hydrogen peroxide (R03184, EC 1.1.3.8). Catalysed by L-gulonolactone oxidase: 133864189, 133870074. Then: Ascorbate <=> L-xylo-Hexulonolactone (R00647). Non-enzymatic. Alternatively: L-Gulono-1,4-lactone + Oxygen <=> Ascorbate + Hydrogen peroxide (R10053, EC 1.1.3.8). Catalysed by L-gulonolactone oxidase: 133864189, 133870074.

## Reaction sequence 108 (genes listed for only part of it)
Step 1: L-Valine <=> 3-Methyl-2-oxobutanoic acid. Reaction R01214 (133851297, 133865902, 133881940, 133882442), as in step 5 of reaction sequence 10.
Step 2: 3-Methyl-2-oxobutanoic acid <=> 2-Dehydropantoate. 5,10-Methylenetetrahydrofolate + 3-Methyl-2-oxobutanoic acid + H2O <=> Tetrahydrofolate + 2-Dehydropantoate (R01226, EC 2.1.2.11). Catalysed by 3-methyl-2-oxobutanoate hydroxymethyltransferase: 133852312.
Step 3: 2-Dehydropantoate <=> (R)-Pantoate. Reaction R02472. No gene is listed for this step.
Step 4: New starting compound: L-Aspartate <=> beta-Alanine. L-Aspartate <=> beta-Alanine + CO2 (R00489, EC 4.1.1.15). Catalysed by glutamate decarboxylase: 133858741, 133859462, 133865997.
Step 5: (R)-Pantoate + beta-Alanine <=> Pantothenate. ATP + (R)-Pantoate + beta-Alanine <=> AMP + Diphosphate + Pantothenate (R02473, EC 6.3.2.1). Catalysed by pantoate--beta-alanine ligase: 133856937.

## Reaction sequence 109 (genes listed for only part of it)
Step 1: (6Z,9Z,12Z,15Z,18Z,21Z)-Tetracosahexaenoyl-CoA => (2E,6Z,9Z,12Z,15Z,18Z,21Z)-Tetracosaheptaenoyl-CoA. (6Z,9Z,12Z,15Z,18Z,21Z)-Tetracosahexaenoyl-CoA + Oxygen <=> (2E,6Z,9Z,12Z,15Z,18Z,21Z)-Tetracosaheptaenoyl-CoA + Hydrogen peroxide (R07934, EC 1.3.3.6). Catalysed by acyl-CoA oxidase: 133854879, 133856526, 133861212, 133874030.
Step 2: (2E,6Z,9Z,12Z,15Z,18Z,21Z)-Tetracosaheptaenoyl-CoA => (3R,6Z,9Z,12Z,15Z,18Z,21Z)-3-Hydroxytetracosahexaenoyl-CoA. Reaction R07935. No gene is listed for this step.
Step 3: (3R,6Z,9Z,12Z,15Z,18Z,21Z)-3-Hydroxytetracosahexaenoyl-CoA => (6Z,9Z,12Z,15Z,18Z,21Z)-3-Oxotetracosahexaenoyl-CoA. Reaction R07936. No gene is listed for this step.
Step 4: (6Z,9Z,12Z,15Z,18Z,21Z)-3-Oxotetracosahexaenoyl-CoA => (4Z,7Z,10Z,13Z,16Z,19Z)-Docosahexaenoyl-CoA. (4Z,7Z,10Z,13Z,16Z,19Z)-Docosahexaenoyl-CoA + Acetyl-CoA <=> CoA + (6Z,9Z,12Z,15Z,18Z,21Z)-3-Oxotetracosahexaenoyl-CoA (R07937, EC 2.3.1.16). Catalysed by acetyl-CoA acyltransferase 1: 133857714, 133872638.
Step 5: New starting compound: (6Z,9Z,12Z,15Z,18Z)-Tetracosapentaenoyl-CoA => (2E,6Z,9Z,12Z,15Z,18Z)-Tetracosahexaenoyl-CoA. (6Z,9Z,12Z,15Z,18Z)-Tetracosapentaenoyl-CoA + Oxygen <=> (2E,6Z,9Z,12Z,15Z,18Z)-Tetracosahexaenoyl-CoA + Hydrogen peroxide (R07950, EC 1.3.3.6). Catalysed by acyl-CoA oxidase: 133854879, 133856526, 133861212, 133874030.
Step 6: (2E,6Z,9Z,12Z,15Z,18Z)-Tetracosahexaenoyl-CoA => (3R,6Z,9Z,12Z,15Z,18Z)-3-Hydroxytetracosapentaenoyl-CoA. Reaction R07951. No gene is listed for this step.
Step 7: (3R,6Z,9Z,12Z,15Z,18Z)-3-Hydroxytetracosapentaenoyl-CoA => (6Z,9Z,12Z,15Z,18Z)-3-Oxotetracosapentaenoyl-CoA. Reaction R07952. No gene is listed for this step.
Step 8: (6Z,9Z,12Z,15Z,18Z)-3-Oxotetracosapentaenoyl-CoA => (4Z,7Z,10Z,13Z,16Z)-Docosapentaenoyl-CoA. (4Z,7Z,10Z,13Z,16Z)-Docosapentaenoyl-CoA + Acetyl-CoA <=> CoA + (6Z,9Z,12Z,15Z,18Z)-3-Oxotetracosapentaenoyl-CoA (R07953, EC 2.3.1.16). Catalysed by acetyl-CoA acyltransferase 1: 133857714, 133872638.

## Reaction sequence 110 (genes listed for only part of it)
Step 1: L-Methionine <=> S-Adenosyl-L-methionine. Reaction R00177 (133851145, 133851195, 133851197, 133873693), as in step 1 of reaction sequence 15.
Step 2: S-Adenosyl-L-methionine <=> Nicotianamine. 3 S-Adenosyl-L-methionine <=> 3 5'-Methylthioadenosine + Nicotianamine (R00075, EC 2.5.1.43). Catalysed by nicotianamine synthase: 133852073.
Step 3: Nicotianamine <=> 3''-Deamino-3''-oxonicotianamine. Reaction R07277. No gene is listed for this step.
Step 4: 3''-Deamino-3''-oxonicotianamine <=> 2'-Deoxymugineic acid. 2'-Deoxymugineic acid + NAD+ <=> 3''-Deamino-3''-oxonicotianamine + NADH + H+ (R07141, EC 1.1.1.285). Catalysed by 3''-deamino-3''-oxonicotianamine reductase: 133879705, 133880022, 133880223, 133880340, 133880403, 133880738. Alternatively: 2'-Deoxymugineic acid + NADP+ <=> 3''-Deamino-3''-oxonicotianamine + NADPH + H+ (R07142, EC 1.1.1.285). Catalysed by 3''-deamino-3''-oxonicotianamine reductase: 133879705, 133880022, 133880223, 133880340, 133880403, 133880738.
Step 5: 2'-Deoxymugineic acid <=> Mugineic acid. Reaction R07185. No gene is listed for this step.
Step 6: Mugineic acid <=> 3-Epihydroxymugineic acid. Reaction R07186. No gene is listed for this step.
Step 7: From the product of step 4: 2'-Deoxymugineic acid <=> 3-Epihydroxy-2'-deoxymugineic acid. Reaction R07187. No gene is listed for this step.
Step 8: 3-Epihydroxy-2'-deoxymugineic acid <=> 3-Epihydroxymugineic acid. Reaction R12826. No gene is listed for this step.

## Reaction sequence 111 (genes listed for only part of it)
Step 1: 3-Methyl-2-oxobutanoic acid <=> 2-Dehydropantoate. Reaction R01226 (133852312), as in step 2 of reaction sequence 108.
Step 2: 2-Dehydropantoate <=> (R)-Pantoate. Reaction R02472. No gene is listed for this step.
Step 3: New starting compound: Spermine <=> 3-Aminopropanal. Spermine + Oxygen + H2O <=> Spermidine + 3-Aminopropanal + Hydrogen peroxide (R09076, EC 1.5.3.16, 1.5.3.17). Catalysed by spermine oxidase: 133856941; polyamine oxidase: 133880521; polyamine oxidase: 133859486, 133861605.
Step 4: 3-Aminopropanal <=> beta-Alanine. 3-Aminopropanal + NAD+ + H2O <=> beta-Alanine + NADH + H+ (R00904, EC 1.2.1.3). Catalysed by aldehyde dehydrogenase (NAD+): 133851237, 133857059, 133859818, 133865583, 133866810, 133874958, 133878262, 133879857; aldehyde dehydrogenase family 7 member A1: 133857180.
Step 5: (R)-Pantoate + beta-Alanine <=> Pantothenate. Reaction R02473 (133856937), as in step 5 of reaction sequence 108.

## Reaction sequence 112
Step 1: Chorismate <=> Prephenate. Reaction R01715 (133858493, 133859656, 133870115), as in step 1 of reaction sequence 60.
Step 2: Prephenate <=> Phenylpyruvate. Prephenate <=> Phenylpyruvate + H2O + CO2 (R01373, EC 4.2.1.51, 4.2.1.91). Catalysed by arogenate/prephenate dehydratase: 133861609, 133869538, 133877352, 133878196.
Step 3: Phenylpyruvate <=> L-Phenylalanine. L-Phenylalanine + 2-Oxoglutarate <=> Phenylpyruvate + L-Glutamate (R00694, EC 2.6.1.1, 2.6.1.5, 2.6.1.9). Catalysed by aspartate aminotransferase, chloroplastic: 133871162; tyrosine aminotransferase: 133860762, 133860928, 133860942, 133861032, 133861823, 133875561; histidinol-phosphate aminotransferase: 133865692; aspartate aminotransferase, cytoplasmic: 133870818; aspartate aminotransferase, mitochondrial: 133861295, 133874113, 133874307; bifunctional aspartate aminotransferase and glutamate/aspartate-prephenate aminotransferase: 133857426, 133873233.

## Reaction sequence 113 (genes listed for only part of it)
Step 1: L-Methionine <=> S-Adenosyl-L-methionine. Reaction R00177 (133851145, 133851195, 133851197, 133873693), as in step 1 of reaction sequence 15.
Step 2: S-Adenosyl-L-methionine <=> S-Adenosyl-L-homocysteine. S-Adenosyl-L-methionine + DNA cytosine <=> S-Adenosyl-L-homocysteine + 5-Methylcytosine in DNA (R04858, EC 2.1.1.37). Catalysed by DNA (cytosine-5)-methyltransferase 1: 133854104, 133865987, 133876967; DNA (cytosine-5)-methyltransferase 3: 133851097.
Step 3: S-Adenosyl-L-homocysteine <=> L-Homocysteine. S-Adenosyl-L-homocysteine + H2O <=> Adenosine + L-Homocysteine (R00192, EC 3.13.2.1). Catalysed by adenosylhomocysteinase: 133871762.
Step 4: L-Serine + L-Homocysteine <=> L-Cystathionine. Reaction R01290. No gene is listed for this step.

## Reaction sequence 114 (genes listed for only part of it)
Step 1: 1-Phosphatidyl-D-myo-inositol <=> 1-Phosphatidyl-1D-myo-inositol 4-phosphate. ATP + 1-Phosphatidyl-D-myo-inositol <=> ADP + 1-Phosphatidyl-1D-myo-inositol 4-phosphate (R03361, EC 2.7.1.67). Catalysed by phosphatidylinositol 4-kinase A: 133882818; phosphatidylinositol 4-kinase B: 133856580.
Step 2: 1-Phosphatidyl-1D-myo-inositol 4-phosphate <=> 1-Phosphatidyl-D-myo-inositol 4,5-bisphosphate. ATP + 1-Phosphatidyl-1D-myo-inositol 4-phosphate <=> ADP + 1-Phosphatidyl-D-myo-inositol 4,5-bisphosphate (R03469, EC 2.7.1.68). Catalysed by 1-phosphatidylinositol-4-phosphate 5-kinase: 133854225, 133857381, 133872608, 133873236, 133873913, 133879317, 133880863.
Step 3: 1-Phosphatidyl-D-myo-inositol 4,5-bisphosphate <=> D-myo-Inositol 1,4,5-trisphosphate. 1-Phosphatidyl-D-myo-inositol 4,5-bisphosphate + H2O <=> D-myo-Inositol 1,4,5-trisphosphate + 1,2-Diacyl-sn-glycerol (R03435, EC 3.1.4.11). Catalysed by phosphatidylinositol phospholipase C, delta: 133862792, 133863530, 133877476, 133877836, 133878006, 133878007, 133878667.
Step 4: D-myo-Inositol 1,4,5-trisphosphate <=> 1D-myo-Inositol 1,3,4,5-tetrakisphosphate. Reaction R03433. No gene is listed for this step.

## Reaction sequence 115 (genes listed for only part of it)
Step 1: Pyruvate <=> (R)-2-Methylmalate. Reaction R07399. No gene is listed for this step.
Step 2: (R)-2-Methylmalate <=> 2-Methylmaleate. (R)-2-Methylmalate <=> 2-Methylmaleate + H2O (R03896, EC 4.2.1.35). Catalysed by 3-isopropylmalate/(R)-2-methylmalate dehydratase large subunit: 133873267, 133873273; 3-isopropylmalate/(R)-2-methylmalate dehydratase small subunit: 133866423.
Step 3: 2-Methylmaleate <=> D-erythro-3-Methylmalate. 2-Methylmaleate + H2O <=> D-erythro-3-Methylmalate (R03898, EC 4.2.1.35). Catalysed by 3-isopropylmalate/(R)-2-methylmalate dehydratase large subunit: 133873267, 133873273; 3-isopropylmalate/(R)-2-methylmalate dehydratase small subunit: 133866423.
Step 4: D-erythro-3-Methylmalate <=> 2-Oxobutanoate. 2-Oxobutanoate + CO2 + NADH + H+ <=> D-erythro-3-Methylmalate + NAD+ (R00994, EC 1.1.1.85). Catalysed by 3-isopropylmalate dehydrogenase: 133864684.

The pathway described above: Metabolic pathways - Alnus glutinosa (common alder)
KEGG pathway aglu01100
